Cardiolipin Biosynthesis CL(8:0/i-13:0/22:0/22:0) (SMP0378036)

Organism: Homo sapiens
Category: Metabolite Pathway / Metabolic

Description
Cardiolipin (CL) is an important component of the inner mitochondrial membrane where it constitutes about 20% of the total lipid composition. It is essential for the optimal function of numerous enzymes that are involved in mitochondrial energy metabolism (Wikipedia). Cardiolipin biosynthesis occurs mainly in the mitochondria, but there also exists an alternative synthesis route for CDP-diacylglycerol that takes place in the endoplasmic reticulum. This second route may supplement this pathway. All membrane-localized enzymes are coloured dark green in the image. First, dihydroxyacetone phosphate (or glycerone phosphate) from glycolysis is used by the cytosolic enzyme glycerol-3-phosphate dehydrogenase [NAD(+)] to synthesize sn-glycerol 3-phosphate. Second, the mitochondrial outer membrane enzyme glycerol-3-phosphate acyltransferase esterifies an acyl-group to the sn-1 position of sn-glycerol 3-phosphate to form 1-acyl-sn-glycerol 3-phosphate (lysophosphatidic acid or LPA). Third, the enzyme 1-acyl-sn-glycerol-3-phosphate acyltransferase converts LPA into phosphatidic acid (PA or 1,2-diacyl-sn-glycerol 3-phosphate) by esterifying an acyl-group to the sn-2 position of the glycerol backbone. PA is then transferred to the inner mitochondrial membrane to continue cardiolipin synthesis. Fourth, magnesium-dependent phosphatidate cytidylyltransferase catalyzes the conversion of PA into CDP-diacylglycerol. Fifth, CDP-diacylglycerol--glycerol-3-phosphate 3-phosphatidyltransferase synthesizes phosphatidylglycerophosphate (PGP). Sixth, phosphatidylglycerophosphatase and protein-tyrosine phosphatase dephosphorylates PGP to form phosphatidylglycerol (PG). Last, cardiolipin synthase catalyzes the synthesis of cardiolipin by transferring a phosphatidyl group from a second CDP-diacylglycerol to PG. It requires a divalent metal cation cofactor.

Proteins
Glycerol-3-phosphate dehydrogenase [NAD(+)], cytoplasmic (GPD1, P21695); 1-Acyl-sn-glycerol-3-phosphate acyltransferase epsilon (AGPAT5, Q9NUQ2); Phosphatidate cytidylyltransferase 2 (CDS2, O95674); CDP-diacylglycerol--glycerol-3-phosphate 3-phosphatidyltransferase, mitochondrial (PGS1, Q32NB8); Phosphatidylglycerophosphatase and protein-tyrosine phosphatase 1 (PTPMT1, Q8WUK0); Cardiolipin synthase (CRLS1, Q9UJA2); Glycerol-3-phosphate acyltransferase

Genes in the diagram
GPAM

Metabolites
CDP-DG(22:0/22:0); Coenzyme A; Cytidine monophosphate; Cytidine triphosphate; Dihydroxyacetone phosphate; Glycerol 3-phosphate; Hydrogen Ion; Isotridecanoyl-CoA; LysoPA(8:0/0:0); NAD; NADH; Octanoyl-CoA; PA(8:0/i-13:0); PG(16:0/16:0); Phosphate; Pyrophosphate; Water

Reactions among these elements
1. Dihydroxyacetone phosphate + NADH => Glycerol 3-phosphate + NAD; catalysed by Glycerol-3-phosphate dehydrogenase [NAD(+)], cytoplasmic (GPD1)
2. Octanoyl-CoA + Glycerol 3-phosphate => Coenzyme A + LysoPA(8:0/0:0); catalysed by Glycerol-3-phosphate acyltransferase (GPAM)
3. LysoPA(8:0/0:0) + Isotridecanoyl-CoA => Coenzyme A + PA(8:0/i-13:0); catalysed by 1-Acyl-sn-glycerol-3-phosphate acyltransferase epsilon

References
PMID 16678169, PMID 21173190, PMID 22409430, PMID 16460752, PMID 24549054, PMID 7772607, PMID 14702039, PMID 17974005